# Cardiolipin Biosynthesis CL(16:1(9Z)/18:2(9Z,12Z)/22:6(4Z,7Z,10Z,13Z,16Z,19Z)/22:6(4Z,7Z,10Z,13Z,16Z,19Z)) (SMP0069219, PW070232)

Organism: Mus musculus
Category: Metabolic

## Description
Cardiolipin (CL) is an important component of the inner mitochondrial membrane where it constitutes about 20% of the total lipid composition. It is essential for the optimal function of numerous enzymes that are involved in mitochondrial energy metabolism (Wikipedia). Cardiolipin biosynthesis occurs mainly in the mitochondria, but there also exists an alternative synthesis route for CDP-diacylglycerol that takes place in the endoplasmic reticulum. This second route may supplement this pathway. All membrane-localized enzymes are coloured dark green in the image. First, dihydroxyacetone phosphate (or glycerone phosphate) from glycolysis is used by the cytosolic enzyme glycerol-3-phosphate dehydrogenase [NAD(+)] to synthesize sn-glycerol 3-phosphate. Second, the mitochondrial outer membrane enzyme glycerol-3-phosphate acyltransferase esterifies an acyl-group to the sn-1 position of sn-glycerol 3-phosphate to form 1-acyl-sn-glycerol 3-phosphate (lysophosphatidic acid or LPA). Third, the enzyme 1-acyl-sn-glycerol-3-phosphate acyltransferase converts LPA into phosphatidic acid (PA or 1,2-diacyl-sn-glycerol 3-phosphate) by esterifying an acyl-group to the sn-2 position of the glycerol backbone. PA is then transferred to the inner mitochondrial membrane to continue cardiolipin synthesis. Fourth, magnesium-dependent phosphatidate cytidylyltransferase catalyzes the conversion of PA into CDP-diacylglycerol. Fifth, CDP-diacylglycerol--glycerol-3-phosphate 3-phosphatidyltransferase synthesizes phosphatidylglycerophosphate (PGP). Sixth, phosphatidylglycerophosphatase and protein-tyrosine phosphatase dephosphorylates PGP to form phosphatidylglycerol (PG). Last, cardiolipin synthase catalyzes the synthesis of cardiolipin by transferring a phosphatidyl group from a second CDP-diacylglycerol to PG. It requires a divalent metal cation cofactor.

## Proteins
Glycerol-3-phosphate acyltransferase 1, mitochondrial (Gpam, Q61586); Phosphatidylglycerophosphatase and protein-tyrosine phosphatase 1 (Ptpmt1, Q66GT5); CDP-diacylglycerol--glycerol-3-phosphate 3-phosphatidyltransferase, mitochondrial (Pgs1, Q8BHF7); Phosphatidate cytidylyltransferase 2 (Cds2, Q99L43); 1-acyl-sn-glycerol-3-phosphate acyltransferase epsilon (Agpat5, Q9D1E8); Cardiolipin synthase (CMP-forming) (Crls1, Q80ZM8); Glycerol-3-phosphate dehydrogenase [NAD(+)], cytoplasmic (Gpd1, P13707)

## Metabolites
CDP-DG(16:1(9Z)/18:2(9Z,12Z)); CDP-DG(22:6(4Z,7Z,10Z,13Z,16Z,19Z)/22:6(4Z,7Z,10Z,13Z,16Z,19Z)); CL(16:1(9Z)/18:2(9Z,12Z)/22:6(4Z,7Z,10Z,13Z,16Z,19Z)/22:6(4Z,7Z,10Z,13Z,16Z,19Z)); Coenzyme A; Cytidine monophosphate; Cytidine triphosphate; Dihydroxyacetone phosphate; Glycerol 3-phosphate; Hydrogen Ion; LPA(16:1(9Z)/0:0); Linoleoyl-CoA; NAD; NADH; PA(16:1(9Z)/18:2(9Z,12Z)); PG(16:1(9Z)/18:2(9Z,12Z)); PGP(16:1(9Z)/18:2(9Z,12Z)); Palmitoleyl-CoA; Phosphate; Pyrophosphate; Water

## Reactions
1. NADH + Dihydroxyacetone phosphate + Hydrogen Ion => NAD + Glycerol 3-phosphate; catalysed by Glycerol-3-phosphate dehydrogenase [NAD(+)], cytoplasmic (Gpd1)
2. Palmitoleyl-CoA + Glycerol 3-phosphate => Coenzyme A + LPA(16:1(9Z)/0:0); catalysed by Glycerol-3-phosphate acyltransferase 1, mitochondrial (Gpam)
3. Linoleoyl-CoA + LPA(16:1(9Z)/0:0) => Coenzyme A + PA(16:1(9Z)/18:2(9Z,12Z)); catalysed by 1-acyl-sn-glycerol-3-phosphate acyltransferase epsilon (Agpat5)
4. Transport: PA(16:1(9Z)/18:2(9Z,12Z)) [Mitochondrial Outer Membrane] => PA(16:1(9Z)/18:2(9Z,12Z)) [Mitochondrial Inner Membrane]
5. PA(16:1(9Z)/18:2(9Z,12Z)) + Cytidine triphosphate => Pyrophosphate + CDP-DG(16:1(9Z)/18:2(9Z,12Z)); catalysed by Phosphatidate cytidylyltransferase 2 (Cds2); EC 2.7.7.41
6. CDP-DG(16:1(9Z)/18:2(9Z,12Z)) + Glycerol 3-phosphate => Cytidine monophosphate + PGP(16:1(9Z)/18:2(9Z,12Z)); catalysed by CDP-diacylglycerol--glycerol-3-phosphate 3-phosphatidyltransferase, mitochondrial (Pgs1); EC 2.7.8.5
7. Water + PGP(16:1(9Z)/18:2(9Z,12Z)) => PG(16:1(9Z)/18:2(9Z,12Z)) + Phosphate; catalysed by Phosphatidylglycerophosphatase and protein-tyrosine phosphatase 1 (Ptpmt1)
8. PG(16:1(9Z)/18:2(9Z,12Z)) + CDP-DG(22:6(4Z,7Z,10Z,13Z,16Z,19Z)/22:6(4Z,7Z,10Z,13Z,16Z,19Z)) => Cytidine monophosphate + CL(16:1(9Z)/18:2(9Z,12Z)/22:6(4Z,7Z,10Z,13Z,16Z,19Z)/22:6(4Z,7Z,10Z,13Z,16Z,19Z)); catalysed by Cardiolipin synthase (CMP-forming) (Crls1)

## Linked pathways
Glycolysis via Dihydroxyacetone phosphate